Nucleotide Metabolism in an organism or community that the file does not name
Subsystem of (bigg2-bar)-(iAF692).seqplus (SystemsBioinformatics/cbmpy-metadraft), a genome-scale metabolic model of an organism or community that the file does not name. It holds 75 reactions and 52 genes.

- 5-Phospho-beta-D-ribosylamine + Glycine + ATP <-> Phosphate + N1-(5-Phospho-D-ribosyl)glycinamide + ADP + H+ in the cytosol. Phosphoribosylglycinamide synthase (EC 6.3.4.13), encoded by Mbar_A3513.
- N1-(5-Phospho-D-ribosyl)glycinamide + 10-Formyltetrahydrofolate <-> H+ + N2-Formyl-N1-(5-phospho-D-ribosyl)glycinamide + 5,6,7,8-Tetrahydrofolate in the cytosol. Phosphoribosylglycinamide formyltransferase (EC 2.1.2.2), encoded by Mbar_A1295 or Mbar_A2317.
- L-Glutamine + N2-Formyl-N1-(5-phospho-D-ribosyl)glycinamide + H2O + ATP -> L-Glutamate + Phosphate + ADP + 2-(Formamido)-N1-(5-phospho-D-ribosyl)acetamidine + H+ in the cytosol. Phosphoribosylformylglycinamidine synthase (EC 6.3.5.3), encoded by Mbar_A0536 or Mbar_A2755.
- 2-(Formamido)-N1-(5-phospho-D-ribosyl)acetamidine + ATP -> Phosphate + ADP + 2 H+ + 5-amino-1-(5-phospho-D-ribosyl)imidazole in the cytosol. Phosphoribosylaminoimidazole synthase (EC 6.3.3.1), encoded by Mbar_A0862.
- ATP + 5-amino-1-(5-phospho-D-ribosyl)imidazole + Bicarbonate -> Phosphate + 5-phosphoribosyl-5-carboxyaminoimidazole + ADP + H+ in the cytosol. Phosphoribosylaminoimidazole carboxylase (EC 6.3.4.18), encoded by Mbar_A3125 or Mbar_A0762 or Mbar_A3291.
- 5-amino-1-(5-phospho-D-ribosyl)imidazole-4-carboxylate <-> 5-phosphoribosyl-5-carboxyaminoimidazole in the cytosol. Phosphoribosylaminoimidazole carboxylase (mutase rxn) (EC 5.4.99.18), encoded by Mbar_A3125 or Mbar_A0762 or Mbar_A3291.
- 5-Amino-1-(5-Phospho-D-ribosyl)imidazole-4-carboxamide + 10-Formyltetrahydrofolate <-> 5-Formamido-1-(5-phospho-D-ribosyl)imidazole-4-carboxamide + 5,6,7,8-Tetrahydrofolate in the cytosol. Phosphoribosylaminoimidazolecarboxamide formyltransferase (EC 2.1.2.3), encoded by Mbar_A0571.
- H2O + IMP <-> 5-Formamido-1-(5-phospho-D-ribosyl)imidazole-4-carboxamide in the cytosol. IMP cyclohydrolase (EC 2.1.2.3, 3.5.4.10), encoded by Mbar_A0571.
- Guanine + H2O + H+ -> Xanthine + Ammonium in the cytosol. Guanine deaminase (EC 3.5.4.3), encoded by Mbar_A3057.
- 5-Phospho-alpha-D-ribose 1-diphosphate + Xanthine -> Diphosphate + Xanthosine 5'-phosphate in the cytosol. Xanthine phosphoribosyltransferase (EC 2.4.2.22, 2.4.2.8), encoded by Mbar_A3178 or Mbar_A0913.
- Ammonium + Xanthosine 5'-phosphate + ATP -> Diphosphate + GMP + 2 H+ + AMP in the cytosol. GMP synthase (EC 6.3.5.2), encoded by Mbar_A2989 or Mbar_A0919 or Mbar_A1178 or Mbar_A1837.
- GMP + ATP <-> ADP + GDP in the cytosol. Guanylate kinase (GMP:ATP) (EC 2.7.4.8), no gene assigned.
- (S)-Dihydroorotate + Coenzyme ferredoxin 420-2 (oxidized) <-> Orotate + Coenzyme ferredoxin 420-2 (reduced) in the cytosol. DHORD7, encoded by Mbar_A1466.
- Diphosphate + Orotidine 5'-phosphate <-> Orotate + 5-Phospho-alpha-D-ribose 1-diphosphate in the cytosol. Orotate phosphoribosyltransferase (EC 2.4.2.10), encoded by Mbar_A0547 or Mbar_A3515.
- Guanine + 5-Phospho-alpha-D-ribose 1-diphosphate -> Diphosphate + GMP in the cytosol. Guanine phosphoribosyltransferase (EC 2.4.2.22, 2.4.2.7, 2.4.2.8), encoded by Mbar_A1633 or Mbar_A3178 or Mbar_A0913.
- 5-Phospho-alpha-D-ribose 1-diphosphate + Hypoxanthine -> Diphosphate + IMP in the cytosol. Hypoxanthine phosphoribosyltransferase (Hypoxanthine) (EC 2.4.2.8), encoded by Mbar_A3178 or Mbar_A0913.
- IMP + H2O + NAD+ -> Xanthosine 5'-phosphate + H+ + NADH in the cytosol. IMP dehydrogenase (EC 1.1.1.205), encoded by Mbar_A2079 or Mbar_A0964.
- 5-Phospho-alpha-D-ribose 1-diphosphate + Adenine -> Diphosphate + AMP in the cytosol. Adenine phosphoribosyltransferase (EC 2.4.2.7, 2.4.2.8), encoded by Mbar_A1633.
- 5-amino-1-(5-phospho-D-ribosyl)imidazole-4-carboxylate + L-Aspartate + ATP <-> (S)-2-[5-Amino-1-(5-phospho-D-ribosyl)imidazole-4-carboxamido]succinate + Phosphate + ADP + H+ in the cytosol. Phosphoribosylaminoimidazolesuccinocarboxamide synthase (EC 6.3.2.6), encoded by Mbar_A0531.
- (S)-2-[5-Amino-1-(5-phospho-D-ribosyl)imidazole-4-carboxamido]succinate -> Fumarate + 5-Amino-1-(5-Phospho-D-ribosyl)imidazole-4-carboxamide in the cytosol. Adenylosuccinate lyase (EC 4.3.2.2), encoded by Mbar_A0673.
- ATP -> Diphosphate + CAMP in the cytosol. Adenylate cyclase (EC 4.6.1.1), encoded by Mbar_A0548.
- UDP + ATP <-> UTP + ADP in the cytosol. Nucleoside-diphosphate kinase (ATP:UDP) (EC 2.7.4.6), encoded by Mbar_A3385.
- L-Glutamine + UTP + H2O + ATP -> L-Glutamate + Phosphate + ADP + CTP + 2 H+ in the cytosol. CTP synthase (glutamine) (EC 6.3.4.2), encoded by Mbar_A3518.
- CDP + ATP <-> ADP + CTP in the cytosol. Nucleoside-diphosphate kinase (ATP:CDP) (EC 2.7.4.6), encoded by Mbar_A3385.
- CTP + Reduced thioredoxin -> H2O + DCTP + Oxidized thioredoxin in the cytosol. Ribonucleoside triphosphate reductase  CTP (EC 1.17.4.2), encoded by Mbar_A1037.
- DCDP + ATP <-> ADP + DCTP in the cytosol. Nucleoside-diphosphate kinase (ATP:dCDP) (EC 2.7.4.6), encoded by Mbar_A3385.
- H2O + DCTP -> H+ + Phosphate + DCDP in the cytosol. NTP6 (EC 3.6.1.15), encoded by Mbar_A0278.
- ATP + DCMP <-> ADP + DCDP in the cytosol. Cytidylate kinase (dCMP) (EC 2.7.4.13, 2.7.4.14, 2.7.4.25), encoded by Mbar_A0083.
- H2O + DCTP + H+ -> Ammonium + DUTP in the cytosol. DCTP deaminase (EC 3.5.4.13), encoded by Mbar_A0752 and Mbar_A0489.
- DUDP + ATP <-> ADP + DUTP in the cytosol. Nucleoside-diphosphate kinase (ATP:dUDP) (EC 2.7.4.6), encoded by Mbar_A3385.
- H2O + DUTP -> H+ + Phosphate + DUDP in the cytosol. NTP8 (EC 3.6.1.15, 3.6.1.39), encoded by Mbar_A0278.
- DUMP + ATP <-> ADP + DUDP in the cytosol. Uridylate kinase (dUMP) (EC 2.7.4.13, 2.7.4.4, 2.7.4.9), encoded by Mbar_A0788.
- NADPH + H+ + Oxidized thioredoxin -> Reduced thioredoxin + NADP+ in the cytosol. Thioredoxin reductase (NADPH) (EC 1.6.4.5, 1.8.1.9), encoded by Mbar_A2310 or Mbar_A0633 or Mbar_A2898.
- UTP + Reduced thioredoxin -> H2O + Oxidized thioredoxin + DUTP in the cytosol. Ribonucleoside triphosphate reductase  UTP (EC 1.17.4.2), encoded by Mbar_A1037.
- Reduced thioredoxin + ATP -> H2O + Oxidized thioredoxin + DATP in the cytosol. Ribonucleoside triphosphate reductase  ATP (EC 1.17.4.2), encoded by Mbar_A1037.
- ATP + DADP <-> ADP + DATP in the cytosol. Nucleoside-diphosphate kinase (ATP:dADP) (EC 2.7.4.6), encoded by Mbar_A3385.
- H2O + DATP -> Phosphate + H+ + DADP in the cytosol. NTP2, encoded by Mbar_A0278.
- DAMP + DATP <-> 2 DADP in the cytosol. Adenylate kinase (d form), encoded by Mbar_A0086.
- DAMP + ATP <-> ADP + DADP in the cytosol. Deoxyadenylate kinase (EC 2.7.4.11, 2.7.4.13, 2.7.4.3), encoded by Mbar_A0086.
- Reduced thioredoxin + GTP -> H2O + Oxidized thioredoxin + DGTP in the cytosol. Ribonucleoside triphosphate reductase  GTP (EC 1.17.4.2), encoded by Mbar_A1037.
- ATP + DGDP <-> ADP + DGTP in the cytosol. Nucleoside-diphosphate kinase (ATP:dGDP) (EC 2.7.4.6), encoded by Mbar_A3385.
- H2O + DGTP -> Phosphate + H+ + DGDP in the cytosol. Nucleoside triphosphatase  dGTP (EC 3.6.1, 3.6.1.15), encoded by Mbar_A0278.
- UDP + Reduced thioredoxin -> H2O + Oxidized thioredoxin + DUDP in the cytosol. Ribonucleoside-diphosphate reductase (UDP) (EC 1.17.4.1), encoded by Mbar_A3615.
- Reduced thioredoxin + GDP -> H2O + Oxidized thioredoxin + DGDP in the cytosol. Ribonucleoside-diphosphate reductase (GDP) (EC 1.17.4.1), encoded by Mbar_A3615.
- CDP + Reduced thioredoxin -> H2O + DCDP + Oxidized thioredoxin in the cytosol. Ribonucleoside-diphosphate reductase (CDP) (EC 1.17.4.1), encoded by Mbar_A3615.
- Reduced thioredoxin + ADP -> H2O + Oxidized thioredoxin + DADP in the cytosol. Ribonucleoside-diphosphate reductase (ADP) (EC 1.17.4.1), encoded by Mbar_A3615.
- H2O + CTP -> Phosphate + H+ + CDP in the cytosol. Nucleoside-triphosphatase (CTP) (EC 3.6.1.15, 3.6.1.5), encoded by Mbar_A0278.
- ATP + CMP <-> ADP + CDP in the cytosol. Cytidylate kinase (CMP) (EC 2.7.4.14, 2.7.4.25), encoded by Mbar_A0083.
- Ammonium + UTP + ATP -> Phosphate + CTP + ADP + 2 H+ in the cytosol. CTP synthase  NH3 (EC 6.3.4.2), encoded by Mbar_A3518.
- H2O + UTP -> H+ + UDP + Phosphate in the cytosol. Nucleoside-triphosphatase (UTP) (EC 3.1.3.2, 3.6.1.15, 3.6.1.39), encoded by Mbar_A0278.
- ATP + GDP <-> ADP + GTP in the cytosol. Nucleoside-diphosphate kinase (ATP:GDP) (EC 2.7.4.6), encoded by Mbar_A3385.
- Deoxyuridine + Phosphate <-> Uracil + 2-Deoxy-D-ribose 1-phosphate in the cytosol. Deoxyuridine phosphorylase (EC 2.4.2.1, 2.4.2.2, 2.4.2.3), encoded by Mbar_A3188.
- Phosphate + Thymidine <-> Thymine + 2-Deoxy-D-ribose 1-phosphate in the cytosol. Thymidine phosphorylase (EC 2.4.2.2, 2.4.2.4), encoded by Mbar_A3188.
- Alpha-D-Ribose 5-phosphate + Uracil <-> H2O + Pseudouridine 5 phosphate in the cytosol. YUMP synthetase, encoded by Mbar_A0082 or Mbar_A1332.
- H2O + (S)-Dihydroorotate <-> H+ + N-Carbamoyl-L-aspartate in the cytosol. Dihydroorotase (EC 3.5.2.3), encoded by Mbar_A1783.
- Thymidine + ATP -> ADP + H+ + DTMP in the cytosol. Thymidine kinase (ATP:thymidine) (EC 2.7.1.145, 2.7.1.21), encoded by Mbar_A1098.
- ATP + DTMP <-> ADP + DTDP in the cytosol. DTMP kinase (EC 2.7.4.12, 2.7.4.13, 2.7.4.9), encoded by Mbar_A1098.
- DTDP + ATP <-> ADP + DTTP in the cytosol. Nucleoside-diphosphate kinase (ATP:dTDP) (EC 2.7.4.6), encoded by Mbar_A3385.
- H2O + DTTP -> Phosphate + H+ + DTDP in the cytosol. DTTP nucleotidohydrolase (EC 3.6.1.39, 3.6.1.5), encoded by Mbar_A0278.
- H2O + ATP -> Phosphate + H+ + ADP in the cytosol. Nucleoside-triphosphatase (ATP) (EC 3.6.1.15, 3.6.1.3, 3.6.1.5), encoded by Mbar_A0278.
- H2O + GTP -> Phosphate + H+ + GDP in the cytosol. Nucleoside-triphosphatase (GTP) (EC 3.6.1.15, 3.6.1.5, 3.6.5.1), encoded by Mbar_A0278.
- H2O + Cytosine + H+ -> Uracil + Ammonium in the cytosol. Cytosine deaminase (EC 3.5.4.1), encoded by Mbar_A3003 or Mbar_A1948.
- H+ + Orotidine 5'-phosphate -> CO2 + UMP in the cytosol. Orotidine-5'-phosphate decarboxylase (EC 4.1.1.23), encoded by Mbar_A0060.
- UMP + ATP -> UDP + ADP in the cytosol. UMP kinase (EC 2.7.4.14, 2.7.4.22, 2.7.4.4), encoded by Mbar_A0788.
- UMP + ATP <-> UDP + ADP in the cytosol. UMP kinase (EC 2.7.4.14, 2.7.4.22, 2.7.4.4), encoded by Mbar_A0083.
- ATP + AMP <-> 2 ADP in the cytosol. Adenylate kinase (EC 2.7.4.3), encoded by Mbar_A0086.
- GTP + AMP <-> ADP + GDP in the cytosol. Adentylate kinase (GTP) (EC 2.7.4.10, 2.7.4.4), encoded by Mbar_A0086.
- Inorganic triphosphate + AMP <-> Diphosphate + ADP in the cytosol. Adenylate kinase (Inorganic triphosphate) (EC 2.7.4.3), encoded by Mbar_A0086.
- ATP + Adenosine -> ADP + H+ + AMP in the cytosol. Adenosine kinase (EC 2.7.1.20, 2.7.1.74), encoded by Mbar_A0086.
- Phosphate + 5-Methylthioadenosine -> 5-Methylthio-5-deoxy-D-ribose 1-phosphate + Adenine in the cytosol. 5  methylthioadenosine phosphorylase (EC 2.4.2.28), encoded by Mbar_A3594.
- H2O + Adenine + H+ -> Ammonium + Hypoxanthine in the cytosol. Adenine deaminase (EC 3.5.4.2), encoded by Mbar_A3342.
- H2O + H+ + DCMP <-> DUMP + Ammonium in the cytosol. DCMP deaminase (EC 3.5.4.12), encoded by Mbar_A0853.
- DUMP + 5,10-Methylenetetrahydrofolate -> DTMP + 7,8-Dihydrofolate in the cytosol. Thymidylate synthase (EC 2.1.1.45), encoded by Mbar_A0890 or Mbar_A2087.
- IDP + ATP <-> ADP + ITP in the cytosol. Nucleoside diphosphate kinase  ATPIDP (EC 2.7.4.6), encoded by Mbar_A3385.
- ITP + AMP <-> ADP + IDP in the cytosol. Adentylate kinase (ITP), encoded by Mbar_A0086.